A KEGG organism pathway
Organism: Shigella flexneri Shi06HN006 (serotype Yv) (Prokaryotes > Bacteria > Enterobacteria > Shigella)
The steps and any description are KEGG's general ones. This genome's genes are matched to them by orthology.

Reaction sequence 1
Step 1: Putrescine => gamma-L-Glutamylputrescine. ATP + L-Glutamate + Putrescine <=> ADP + Orthophosphate + gamma-L-Glutamylputrescine (R07414, EC 6.3.1.11). Catalysed by gamma-glutamylputrescine synthase: SFyv_1927.
Step 2: gamma-L-Glutamylputrescine => gamma-Glutamyl-gamma-aminobutyraldehyde. gamma-L-Glutamylputrescine + H2O + Oxygen <=> gamma-Glutamyl-gamma-aminobutyraldehyde + Ammonia + Hydrogen peroxide (R07415, EC 1.4.3.-). Catalysed by gamma-glutamylputrescine oxidase: SFyv_1933.
Step 3: gamma-Glutamyl-gamma-aminobutyraldehyde => 4-(L-gamma-Glutamylamino)butanoate. gamma-Glutamyl-gamma-aminobutyraldehyde + NAD+ + H2O <=> 4-(L-gamma-Glutamylamino)butanoate + NADH + H+ (R07417, EC 1.2.1.99). Catalysed by 4-(gamma-glutamylamino)butanal dehydrogenase: SFyv_1932. Alternatively: gamma-Glutamyl-gamma-aminobutyraldehyde + NADP+ + H2O <=> 4-(L-gamma-Glutamylamino)butanoate + NADPH + H+ (R07418, EC 1.2.1.99). Catalysed by 4-(gamma-glutamylamino)butanal dehydrogenase: SFyv_1932.
Step 4: 4-(L-gamma-Glutamylamino)butanoate => 4-Aminobutanoate. 4-(L-gamma-Glutamylamino)butanoate + H2O <=> 4-Aminobutanoate + L-Glutamate (R07419, EC 3.5.1.94). Catalysed by gamma-glutamyl-gamma-aminobutyrate hydrolase: SFyv_1930.

Reaction sequence 2
Step 1: L-Arginine => N2-Succinyl-L-arginine. Succinyl-CoA + L-Arginine <=> CoA + N2-Succinyl-L-arginine (R00832, EC 2.3.1.109). Catalysed by arginine N-succinyltransferase: SFyv_2170.
Step 2: N2-Succinyl-L-arginine => N2-Succinyl-L-ornithine. N2-Succinyl-L-arginine + 2 H2O <=> N2-Succinyl-L-ornithine + CO2 + 2 Ammonia (R04189, EC 3.5.3.23). Catalysed by succinylarginine dihydrolase: SFyv_2174.
Step 3: N2-Succinyl-L-ornithine => N-Succinyl-L-glutamate 5-semialdehyde. N2-Succinyl-L-ornithine + 2-Oxoglutarate <=> N-Succinyl-L-glutamate 5-semialdehyde + L-Glutamate (R04217, EC 2.6.1.81). Catalysed by succinylornithine aminotransferase: SFyv_2169.
Step 4: N-Succinyl-L-glutamate 5-semialdehyde => N-Succinyl-L-glutamate. N-Succinyl-L-glutamate 5-semialdehyde + NAD+ + H2O <=> N-Succinyl-L-glutamate + NADH + H+ (R05049, EC 1.2.1.71). Catalysed by succinylglutamic semialdehyde dehydrogenase: SFyv_2172.
Step 5: N-Succinyl-L-glutamate => L-Glutamate. N-Succinyl-L-glutamate + H2O <=> L-Glutamate + Succinate (R00411, EC 3.5.1.96). Catalysed by succinylglutamate desuccinylase: SFyv_2177.

Reaction sequence 3
Step 1: L-Arginine => Agmatine. L-Arginine <=> Agmatine + CO2 (R00566, EC 4.1.1.19). Catalysed by arginine decarboxylase: SFyv_5961; arginine decarboxylase: SFyv_4249.
Step 2: Agmatine => Putrescine. Agmatine + H2O <=> Putrescine + Urea (R01157, EC 3.5.3.11). Catalysed by agmatinase: SFyv_4244.
Step 3: New starting compound: S-Adenosyl-L-methionine => S-Adenosylmethioninamine. S-Adenosyl-L-methionine + H+ <=> S-Adenosylmethioninamine + CO2 (R00178, EC 4.1.1.50). Catalysed by S-adenosylmethionine decarboxylase: SFyv_0157.
Step 4: S-Adenosylmethioninamine + Putrescine => Spermidine. S-Adenosylmethioninamine + Putrescine <=> 5'-Methylthioadenosine + Spermidine (R01920, EC 2.5.1.16). Catalysed by spermidine synthase: SFyv_0158.

Reaction sequence 4
Step 1: L-Glutamate => L-Glutamyl 5-phosphate. ATP + L-Glutamate <=> ADP + L-Glutamyl 5-phosphate (R00239, EC 2.7.2.11). Catalysed by glutamate 5-kinase: SFyv_0401.
Step 2: L-Glutamyl 5-phosphate => L-Glutamate 5-semialdehyde. L-Glutamate 5-semialdehyde + Orthophosphate + NADP+ <=> L-Glutamyl 5-phosphate + NADPH + H+ (R03313, EC 1.2.1.41). Catalysed by glutamate-5-semialdehyde dehydrogenase: SFyv_0402.
Step 3: L-Glutamate 5-semialdehyde <=> (S)-1-Pyrroline-5-carboxylate. L-Glutamate 5-semialdehyde <=> (S)-1-Pyrroline-5-carboxylate + H2O (R03314). Non-enzymatic.
Step 4: (S)-1-Pyrroline-5-carboxylate <=> L-Proline. L-Proline + NADP+ <=> (S)-1-Pyrroline-5-carboxylate + NADPH + H+ (R01251, EC 1.5.1.2). Catalysed by pyrroline-5-carboxylate reductase: SFyv_0439.

Further reactions
- (S)-1-Pyrroline-5-carboxylate <=> L-Proline. L-Proline + NAD+ <=> (S)-1-Pyrroline-5-carboxylate + NADH + H+ (R01248, EC 1.5.1.2). Catalysed by pyrroline-5-carboxylate reductase: SFyv_0439.
- L-Ornithine => Putrescine. L-Ornithine <=> Putrescine + CO2 (R00670, EC 4.1.1.17). Catalysed by ornithine decarboxylase: SFyv_0853, SFyv_4292.
- 4-Aminobutyraldehyde => 4-Aminobutanoate. 4-Aminobutyraldehyde + NAD+ + H2O <=> 4-Aminobutanoate + NADH + H+ (R02549, EC 1.2.1.19). Catalysed by aminobutyraldehyde dehydrogenase: SFyv_2596.
- Putrescine => N-Acetylputrescine. Acetyl-CoA + Putrescine <=> CoA + N-Acetylputrescine (R01154, EC 2.3.1.57). Catalysed by diamine N-acetyltransferase: SFyv_2338.
- Putrescine => 4-Aminobutyraldehyde. Putrescine + 2-Oxoglutarate <=> 4-Aminobutyraldehyde + L-Glutamate (R01155, EC 2.6.1.82). Catalysed by putrescine aminotransferase: SFyv_4521.
- L-1-Pyrroline-3-hydroxy-5-carboxylate => Hydroxyproline. Hydroxyproline + NAD+ <=> L-1-Pyrroline-3-hydroxy-5-carboxylate + NADH + H+ (R03291, EC 1.5.1.2). Catalysed by pyrroline-5-carboxylate reductase: SFyv_0439.
- L-1-Pyrroline-3-hydroxy-5-carboxylate => Hydroxyproline. Hydroxyproline + NADP+ <=> L-1-Pyrroline-3-hydroxy-5-carboxylate + NADPH + H+ (R03293, EC 1.5.1.2). Catalysed by pyrroline-5-carboxylate reductase: SFyv_0439.
- L-erythro-4-Hydroxyglutamate => (4R)-4-Hydroxy-2-oxoglutarate. L-erythro-4-Hydroxyglutamate + 2-Oxoglutarate <=> (4R)-4-Hydroxy-2-oxoglutarate + L-Glutamate (R05052, EC 2.6.1.1). Catalysed by aspartate aminotransferase: SFyv_1307.

This pathway is Arginine and proline metabolism - Shigella flexneri Shi06HN006 (serotype Yv).
KEGG pathway sfs00330
Class: Metabolism > Amino acid metabolism

Modules complete in this genome
- Polyamine biosynthesis, arginine => agmatine => putrescine => spermidine (M00133)
- GABA biosynthesis, prokaryotes, putrescine => GABA (M00136)
- Proline biosynthesis, glutamate => proline (M00015)
- Arginine succinyltransferase pathway, arginine => glutamate (M00879)
